One subsystem of B_caccae (behzadk/ParaGEM), a genome-scale metabolic model of an organism or community that the file does not name: 21 reactions and 15 genes.
The model file names no subsystems; reactions are grouped by the subsystem or pathway that their identifiers have in BiGG, VMH, KEGG or MetaCyc, so a group may be only a fragment of its pathway.

1. Acetylornithine deacetylase, EC 3.5.1.16
   N2-Acetyl-L-ornithine + H2O -> Acetate + Ornithine  (cytosol)
   Genes: EDM19421_1

2. Ornithine carbamoyltransferase, EC 2.1.3.3
   Carbamoyl phosphate + Ornithine <-> L-Citrulline + H+ + Phosphate  (cytosol)
   Genes: EDM19516_1

3. Argininosuccinate synthase, EC 6.3.4.5
   L-Aspartate + ATP + L-Citrulline -> AMP + N(omega)-(L-Arginino)succinate + H+ + Diphosphate  (cytosol)
   Genes: EDM19564_1

4. Argininosuccinate lyase, EC 4.3.2.1
   N(omega)-(L-Arginino)succinate <-> L-Arginine + Fumarate  (cytosol)
   Genes: EDM19532_1

5. Arginine decarboxylase, EC 4.1.1.19
   L-Arginine + H+ -> Agmatine + CO2  (cytosol)
   Genes: EDM19339_1

6. Acetylornithine transaminase, EC 2.6.1.11
   N2-Acetyl-L-ornithine + 2-Oxoglutarate <-> N-Acetyl-L-glutamate 5-semialdehyde + L-Glutamate  (cytosol)
   Genes: EDM19562_1

7. N-acetyl-g-glutamyl-phosphate reductase, EC 1.2.1.38
   N-Acetyl-L-glutamate 5-semialdehyde + Nicotinamide adenine dinucleotide phosphate + Phosphate <-> N-Acetyl-L-glutamyl 5-phosphate + H+ + Nicotinamide adenine dinucleotide phosphate - reduced  (cytosol)
   Genes: EDM19563_1

8. N-acetylornithine deacetylase
   N-Acetyl-L-glutamate 5-semialdehyde + H2O -> Acetate + L-Glutamate 5-semialdehyde  (cytosol)
   Genes: EDM19421_1

9. L-glutamate 5-semialdehyde dehydratase (spontaneous)
   L-Glutamate 5-semialdehyde -> 1-Pyrroline-5-carboxylate + H+ + H2O  (cytosol)
   Genes: none (spontaneous)

10. 1-pyrroline-5-carboxylate dehydrogenase, EC 1.5.1.12
   1-Pyrroline-5-carboxylate + 2 H2O + Nicotinamide adenine dinucleotide -> L-Glutamate + H+ + Nicotinamide adenine dinucleotide - reduced  (cytosol)
   Genes: EDM21370_1

11. N-acetylglutamate synthase, EC 2.3.1.1
   Acetyl-CoA + L-Glutamate -> N-Acetyl-L-glutamate + Coenzyme A + H+  (cytosol)

12. Acetylglutamate kinase, EC 2.7.2.8
   N-Acetyl-L-glutamate + ATP -> N-Acetyl-L-glutamyl 5-phosphate + ADP  (cytosol)
   Genes: EDM19340_1

13. Glutamate 5-kinase, EC 2.7.2.11
   ATP + L-Glutamate -> ADP + L-Glutamate 5-phosphate  (cytosol)
   Genes: EDM19518_1

14. Glutamate-5-semialdehyde dehydrogenase, EC 1.2.1.41
   L-Glutamate 5-phosphate + H+ + Nicotinamide adenine dinucleotide phosphate - reduced -> L-Glutamate 5-semialdehyde + Nicotinamide adenine dinucleotide phosphate + Phosphate  (cytosol)
   Genes: EDM19517_1

15. Glutamate 5 semialdehyde dehydrogenase, EC 1.2.1.41
   L-Glutamate 5-phosphate + H+ + Nicotinamide adenine dinucleotide - reduced -> L-Glutamate 5-semialdehyde + Nicotinamide adenine dinucleotide + Phosphate  (cytosol)
   Genes: EDM19517_1

16. Pyrroline-5-carboxylate reductase, EC 1.5.1.2
   1-Pyrroline-5-carboxylate + 2 H+ + Nicotinamide adenine dinucleotide phosphate - reduced -> Nicotinamide adenine dinucleotide phosphate + L-Proline  (cytosol)
   Genes: EDM19561_1

17. Proline dehydrogenase, EC 1.5.99.8
   Flavin adenine dinucleotide oxidized + L-Proline -> 1-Pyrroline-5-carboxylate + Flavin adenine dinucleotide reduced + H+  (cytosol)
   Genes: EDM21370_1

18. Pyrroline-5-carboxylate reductase(nadh), EC 1.5.99.8
   1-Pyrroline-5-carboxylate + 2 H+ + Nicotinamide adenine dinucleotide - reduced -> Nicotinamide adenine dinucleotide + L-Proline  (cytosol)
   Genes: EDM19561_1

19. Aminopeptidase (pro-gly)
   H2O + L-Prolinylglycine -> Glycine + L-Proline  (cytosol)
   Genes: EDM20094_1

20. Arginine decarboxylase, EC 4.1.1.19
   L-Arginine + H+ -> Agmatine + CO2  (periplasm)
   Genes: EDM19339_1

21. Carbamoyl-phosphate synthase (glutamine-hydrolysing), EC 6.3.5.5
   2 ATP + L-Glutamine + H2O + Bicarbonate -> 2 ADP + Carbamoyl phosphate + L-Glutamate + 2 H+ + Phosphate  (cytosol)
   Genes: EDM22075_1 or (EDM22074_1 and EDM22075_1)

Subsystem: Arginine and proline metabolism